Fructose and mannose metabolism in an organism or community that the file does not name
Subsystem of Model Exported from COBRA Toolbox (duartetorreserick/Genome-scale_metabolic_reconstruction), a genome-scale metabolic model of an organism or community that the file does not name. It holds 3 reactions and 7 genes.
The model file names no subsystems; reactions are grouped by the subsystem or pathway that their identifiers have in BiGG, VMH, KEGG or MetaCyc, so a group may be only a fragment of its pathway.

1. 6-PHOSPHOFRUCTO-2-KINASE-RXN, EC 2.7.1.105
   ATP + beta-D-fructofuranose 6-phosphate → H+ + ADP + beta-D-fructose 2,6-bisphosphate  (cytosol)
   Genes: G_PHVUL.008G259400 [PHVUL.008G259400] or G_PHVUL.006G069900 [PHVUL.006G069900]

2. 2.7.7.13-RXN
   H+ + GTP + alpha-D-mannose 1-phosphate → GDP-alpha-D-mannose + diphosphate  (cytosol)
   Genes: G_PHVUL.009G182400 [PHVUL.009G182400] or G_PHVUL.008G230600 [PHVUL.008G230600] or G_PHVUL.004G022400 [PHVUL.004G022400] or G_PHVUL.001G236801 [PHVUL.001G236801]

3. 1.1.1.271-RXN
   NADP+ + GDP-beta-L-fucose ⇌ H+ + NADPH + GDP-4-dehydro-alpha-D-rhamnose  (cytosol)
   Genes: G_PHVUL.008G090200 [PHVUL.008G090200]